AGORA2 Acinetobacter lwoffii TG19636: Flavonoid, isoflavonoid, and polyphenol metabolism
Organism: Acinetobacter lwoffii TG19636
23 reactions and 23 genes.

- S-Adenosyl-L-methionine + zymosterol ⇌ S-Adenosyl-L-homocysteine + Fecosterol + H+ in the cytosol. S-Adenosyl-L-methionine:zymosterol C-methyltransferase, encoded by B799_RS0116855 or thyA.
- S-Adenosyl-L-methionine + Cycloartenol ⇌ 24-Methylenecycloartanol + S-Adenosyl-L-homocysteine + H+ in the cytosol. S-Adenosyl-L-methionine: Cycloartenol Methyltransferase, encoded by B799_RS0116855 or thyA.
- Protein N6,N6-dimethyl-L-lysine + S-Adenosyl-L-methionine ⇌ Protein N6,N6,N6-trimethyl-L-lysine + S-Adenosyl-L-homocysteine in the cytosol. S-Adenosyl-L-methionine:cytochrome-c-L-lysine N6-methyltransferase, encoded by B799_RS0107735.
- S-Adenosyl-L-methionine + Calmodulin L-lysine ⇌ S-Adenosyl-L-homocysteine + Calmodulin N6-methyl-L-lysine + H+ in the cytosol. S-Adenosyl-L-methionine:calmodulin-L-lysine N6-methyltransferase, encoded by B799_RS0107735.
- 16-Methoxy-2,3-dihydro-3-hydroxytabersonine + S-Adenosyl-L-methionine ⇌ S-Adenosyl-L-homocysteine + Deacetoxyvindoline + H+ in the cytosol. S-adenosyl-L-methionine:16-methoxy-2,3-dihydro-3-hydroxytabersonine N-methyltransferase, encoded by B799_RS0111070 or panB.
- 4-coumaroyl-CoA(4-) + 4 H+ + 3 Malonyl-CoA + NADPH ⇌ 3 CO2 + 4 CoA + H2O + Isoliquiritigenin + NADP+ in the cytosol. malonyl-CoA:4-coumaroyl-CoA malonyltransferase (cyclizing, reducing), encoded by WP_005266395.1 or WP_005262543.1 or WP_005266324.1.
- Deoxylimonate + H2O ⇌ Deoxylimononic acid D-ring-lactone + H+ in the cytosol. Deoxylimonate A-ring-lactonohydrolase, encoded by B799_RS0102355 or B799_RS0103470 or B799_RS0117085.
- Flavonol 3-O-D-glucoside + Malonyl-CoA ⇌ CoA + Flavonol 3-O-(6-O-malonyl-beta-D-glucoside) in the cytosol. Malonyl-CoA:flavonol-3-O-beta-D-glucoside malonyltransferase, encoded by WP_005267661.1.
- Isotrifoliin + Malonyl-CoA ⇌ CoA + Quercetin 3-O-malonylglucoside in the cytosol. malonyl-CoA:flavonol-3-O-beta-D-glucoside 6-O-malonyltransferase, encoded by WP_005267661.1.
- Caffeoyl-CoA + Pelargonidin 3,5-di-beta-D-glucoside ⇌ CoA + H+ + Pelargonidin 3-glucoside 5-caffeoylglucoside in the cytosol. hydroxycinnamoyl-CoA:anthocyanidin 3,5-diglucoside 5-O-glucoside-6-O-hydroxycinnamoyltransferase, encoded by B799_RS0103425.
- Caffeoyl-CoA + Delphinidin 3,5-diglucoside ⇌ CoA + Delphinidin 3-glucoside 5-caffoyl-glucoside + H+ in the cytosol. hydroxycinnamoyl-CoA:anthocyanidin 3,5-diglucoside 5-O-glucoside-6-O-hydroxycinnamoyltransferase, encoded by B799_RS0103425.
- 4-coumaroyl-CoA(4-) + Pelargonidin 3,5-di-beta-D-glucoside ⇌ Pelargonidin 3-O-beta-D-glucoside 5-O-(6-coumaroyl-beta-D-glucoside) + CoA in the cytosol. hydroxycinnamoyl-CoA:anthocyanidin 3,5-diglucoside 5-O-glucoside-6-O-hydroxycinnamoyltransferase, encoded by B799_RS0103425.
- 4-coumaroyl-CoA(4-) + Delphinidin 3,5-diglucoside ⇌ Delphinidin 3-O-beta-D-glucoside 5-O-(6-coumaroyl-beta-D-glucoside) + CoA in the cytosol. hydroxycinnamoyl-CoA:anthocyanidin 3,5-diglucoside 5-O-glucoside-6-O-hydroxycinnamoyltransferase, encoded by B799_RS0103425.
- Caffeoyl-CoA + Cyanin ⇌ Cyanidin 3-glucoside 5-caffeoylglucoside + CoA + H+ in the cytosol. hydroxycinnamoyl-CoA:anthocyanidin 3,5-diglucoside 5-O-glucoside-6-O-hydroxycinnamoyltransferase, encoded by B799_RS0103425.
- 4-coumaroyl-CoA(4-) + Cyanin ⇌ Cyanidin 3-O-beta-D-glucoside 5-O-(6-coumaroyl-beta-D-glucoside) + CoA in the cytosol. hydroxycinnamoyl-CoA:anthocyanidin 3,5-diglucoside 5-O-glucoside-6-O-hydroxycinnamoyltransferase, encoded by B799_RS0103425.
- Kievitone hydrate ⇌ H2O + Kievitone in the cytosol. Kievitone-hydrate hydro-lyase, encoded by B799_RS0109865.
- anthranilate + Malonyl-CoA ⇌ CoA + N-Malonylanthranilate in the cytosol. Malonyl-CoA:anthranilate N-malonyltransferase, encoded by B799_RS0103895 or dapD.
- 4-Methylcatechol + O2 ⇌ 3-Methyl-cis,cis-muconate + 2 H+ in the cytosol. 4-Methylcatechol:oxygen 1,2-oxidoreductase(decyclizing), encoded by B799_RS0106915 or WP_005266330.1.
- NAD+ + (R)-Mandelate ⇌ Benzoylformate + H+ + NADH in the cytosol. (R)-mandelate:NAD+ 2-oxidoreductase, encoded by B799_RS0117005 or WP_005103005.1.
- H2O + NAD+ + (R)-(+)-Citronellal ⇌ Citronellate + 2 H+ + NADH in the cytosol. (R)-(+)-Citronellal:NAD+ Oxidoreductase, encoded by B799_RS0117005 or WP_005103005.1.
- H2O + NAD+ + (S)-3,7-Dimethyloct-6-enal ⇌ Citronellate + 2 H+ + NADH in the cytosol. (S)-(-)-Citronellal:NAD+ Oxidoreductase, encoded by B799_RS0117005 or WP_005103005.1.
- NADP+ + Thiomorpholine 3-carboxylate ⇌ 3,4-Dehydrothiomorpholine-3-carboxylate + H+ + NADPH in the cytosol. thiomorpholine-3-carboxylate:NADP+ 5,6-oxidoreductase, encoded by WP_005105359.1 or WP_001239389.1 or B799_RS0112680.
- NAD+ + Thiomorpholine 3-carboxylate ⇌ 3,4-Dehydrothiomorpholine-3-carboxylate + H+ + NADH in the cytosol. thiomorpholine-3-carboxylate:NAD+ 5,6-oxidoreductase, encoded by WP_005105359.1 or WP_001239389.1 or B799_RS0112680.